Folate metabolism in Bacteroides ureolyticus DSM 20703
Subsystem of AGORA2 Bacteroides ureolyticus DSM 20703, a genome-scale metabolic model of Bacteroides ureolyticus DSM 20703, version 2.01. It holds 29 reactions and 20 genes.

1. alkaline phosphatase (Dihydroneopterin) (AKP1), EC 3.1.3.1
   7,8-dihydroneopterin 3-triphosphate(4-) + 3 H2O -> Dihydroneopterin + 2 H+ + 3 phosphate  (cytosol)
   Genes: g.29563.CDS.37 or g.29563.CDS.404 or g.29563.CDS.225
   MetaNetX MNXR603

2. dihydroneopterin aldolase (DHNPA), EC 4.1.2.25
   Dihydroneopterin -> 2-Amino-4-hydroxy-6-hydroxymethyl-7,8-dihydropteridine + glycolaldehyde  (cytosol)
   Genes: 1121102.3.1404_7.peg
   MetaNetX MNXR1567

3. dihydropteroate synthase (DHPS), EC 2.5.1.15
   2-Amino-4-hydroxy-6-hydroxymethyl-7,8-dihydropteridine + 4-Aminobenzoate -> Dihydropteroate + H2O  (cytosol)
   Genes: g.29563.CDS.1234
   MetaNetX MNXR1587

4. dihydrofolate synthase (DHFS), EC 6.3.2.12
   ATP + Dihydropteroate + L-glutamate -> ADP + 7,8-Dihydrofolate + H+ + phosphate  (cytosol)
   Genes: 1121102.3.1493_11_19.peg
   MetaNetX MNXR32670

5. dihydrofolate reductase (DHFOR2), EC 1.5.1.3
   7,8-Dihydrofolate + NADP+ <-> Folate + NADPH  (cytosol)
   Genes: g.29563.CDS.1234
   MetaNetX MNXR2269

6. Dihydrofolate Reductase (DHFR), EC 1.5.1.3
   7,8-Dihydrofolate + H+ + NADPH <-> NADP+ + 5,6,7,8-Tetrahydrofolate  (cytosol)
   Genes: 1121102.3.994_13.peg
   Rhea 15012; KEGG R00939; MetaNetX MNXR97401

7. Folylpolyglutamate Synthetase (FPGS), EC 6.3.2.17
   ATP + 4 L-glutamate + 5,6,7,8-Tetrahydrofolate -> pentaglutamyl folate (THF) + ADP + 3 H2O + H+ + phosphate  (cytosol)
   Genes: 1121102.3.peg.1493

8. TetrahydrofolateL-glutamate gamma-ligase (ADP-forming) (FPGS_tm), EC 6.3.2.17
   ATP + L-glutamate + 5,6,7,8-Tetrahydrofolate -> ADP + H+ + phosphate + Tetrahydrofolyl-[Glu](2)  (cytosol)
   Genes: 1121102.3.1493_11_19.peg
   MetaNetX MNXR82872

9. Glutamate formiminotransferase (EC 2.1.2.5) @ Glutamate formyltransferase (GLUFORT)
   5-Formiminotetrahydrofolate + L-glutamate <-> N-Formimidoyl-L-glutamate + H+ + 5,6,7,8-Tetrahydrofolate  (cytosol)
   Genes: g.29563.CDS.921
   MetaNetX MNXR32839

10. Glycine Cleavage System (GLYCL), EC 2.1.2.10
   Glycine + NAD+ + 5,6,7,8-Tetrahydrofolate -> CO2 + 5,10-Methylenetetrahydrofolate + NADH + Ammonium  (cytosol)
   Genes: g.29563.CDS.893
   MetaNetX MNXR83036

11. Methylenetetrahydrofolate Dehydrogenase (NADP) (MTHFD), EC 1.5.1.5
   5,10-Methylenetetrahydrofolate + NADP+ <-> 5,10-Methenyltetrahydrofolate + NADPH  (cytosol)
   Genes: g.29563.CDS.1722 and g.29563.CDS.1722
   Rhea 22815; KEGG R01220; MetaNetX MNXR101749

12. aminomethyltransferase (FOMETR)
   5-formyltetrahydrofolate(2-) + H+ <-> H2O + 5,10-Methenyltetrahydrofolate  (cytosol)
   Genes: g.29563.CDS.893
   MetaNetX MNXR2272

13. Methenyltetrahydrofolate Cyclohydrolase (MTHFC), EC 3.5.4.9
   H2O + 5,10-Methenyltetrahydrofolate <-> 10-Formyltetrahydrofolate + H+  (cytosol)
   Genes: g.29563.CDS.1722 and g.29563.CDS.1722
   Rhea 23703; KEGG R01655; MetaNetX MNXR101748

14. Folylpolyglutamate Synthetase (10Fthf) (FPGS7), EC 6.3.2.17
   10-Formyltetrahydrofolate + ATP + 4 L-glutamate -> 10-formyltetrahydrofolate-[Glu](5) + ADP + 3 H2O + H+ + phosphate  (cytosol)
   Genes: g.29563.CDS.1246 and g.29563.CDS.1246
   MetaNetX MNXR81305

15. formyltetrahydrofolate deformylase (FTHFD), EC 3.5.1.10
   10-Formyltetrahydrofolate + H2O -> Formate + H+ + 5,6,7,8-Tetrahydrofolate  (cytosol)
   Genes: g.29563.CDS.819
   MetaNetX MNXR2317

16. 5-Methyltetrahydrofolate:NAD+ Oxidoreductase / Ec:1.5.1.20 (r0792)
   5-Methyltetrahydrofolate + NAD+ <-> 2 H+ + 5,10-Methylenetetrahydrofolate + NADH  (cytosol)
   MetaNetX MNXR3644

17. 2-amino-4-hydroxy-6-hydroxymethyldihydropteridine diphosphokinase (HPPK), EC 2.7.6.3
   2-Amino-4-hydroxy-6-hydroxymethyl-7,8-dihydropteridine + ATP -> 2-Amino-4-hydroxy-6-hydroxymethyl-7,8-dihydropteridine diphosphate + AMP + H+  (cytosol)
   Genes: 1121102.3.1670.peg
   MetaNetX MNXR55638

18. dihydropteroate synthase (FOLD3), EC 2.5.1.15
   2-Amino-4-hydroxy-6-hydroxymethyl-7,8-dihydropteridine diphosphate + 4-Aminobenzoate -> Dihydropteroate + Diphosphate  (cytosol)
   Genes: 1121102.3.994_13.peg
   MetaNetX MNXR69004

19. dihydroneopterin aldolase (DHNPA2), EC 4.1.2.25
   Dihydroneopterin -> 6-hydroxymethyl dihydropterin + glycolaldehyde  (cytosol)
   Genes: 1121102.3.peg.1404

20. 6-hydroxymethyl-dihydropterin pyrophosphokinase (HPPK2), EC 2.7.6.3
   6-hydroxymethyl dihydropterin + ATP -> 6-hydroxymethyl-dihydropterin pyrophosphate + AMP + H+  (cytosol)
   Genes: 1121102.3.peg.1670

21. dihydropteroate synthase (DHPS2), EC 2.5.1.15
   4-Aminobenzoate + 6-hydroxymethyl-dihydropterin pyrophosphate -> Dihydropteroate + Diphosphate  (cytosol)
   Genes: 1121102.3.peg.994

22. Meso-diaminopimelate D-dehydrogenase (DAPMDH), EC 1.4.1.16
   meso-2,6-Diaminoheptanedioate + H2O + NADP+ <-> H+ + L-2-Amino-6-oxopimelate + NADPH + Ammonium  (cytosol)
   Genes: 1121102.3.361.peg
   MetaNetX MNXR93769

23. Dihydroneopterin triphosphate pyrophosphatase (DNTPPA), EC 3.6.1.-
   7,8-dihydroneopterin 3-triphosphate(4-) + H2O -> Dihydroneopterin monophosphate + H+ + Diphosphate  (cytosol)
   MetaNetX MNXR1717

24. Dihydroneopterin monophosphate dephosphorylase (DNMPPA), EC 3.6.1.-
   Dihydroneopterin monophosphate + H2O -> Dihydroneopterin + phosphate  (cytosol)
   MetaNetX MNXR1716

25. 5-Formethyltetrahydrofolate Cyclo-Ligase (FTHFCL), EC 6.3.3.2
   5-formyltetrahydrofolate(2-) + ATP -> ADP + 5,10-Methenyltetrahydrofolate + phosphate  (cytosol)
   Genes: g.29563.CDS.1064
   Rhea 10491; KEGG R02301; MetaNetX MNXR99668

26. GTP 7, 8-8, 9-Dihydrolase (r0120), EC 3.5.4.16
   GTP + H2O -> Formamidopyrimidine nucleoside triphosphate  (cytosol)
   Genes: g.29563.CDS.625
   MetaNetX MNXR2834

27. Formamidopyrimidine Nucleoside Triphosphate 7, 8-8, 9-Dihydrolase (r0775), EC 3.5.4.16
   Formamidopyrimidine nucleoside triphosphate + H2O -> 2,5-Diaminopyrimidine nucleoside triphosphate + Formate + H+  (cytosol)
   Genes: g.29563.CDS.625
   MetaNetX MNXR85297

28. GTP 7, 8-8, 9-Dihydrolase (r0777), EC 3.5.4.16
   2,5-Diaminopyrimidine nucleoside triphosphate -> 2,5-Diamino-6-(5-triphosphoryl-3,4-trihydroxy-2-oxopentyl)- amino-4-oxopyrimidine  (cytosol)
   Genes: g.29563.CDS.625
   MetaNetX MNXR74388

29. 2-Amino-4-Hydroxy-6- (Erythro-1, 2, 3-Trihydroxypropyl) Dihydropteridine Triphosphate 7, 8-8, 9-Dihydrolase (r0708), EC 3.5.4.16
   7,8-dihydroneopterin 3-triphosphate(4-) + H2O -> 2,5-Diamino-6-(5-triphosphoryl-3,4-trihydroxy-2-oxopentyl)- amino-4-oxopyrimidine  (cytosol)
   Genes: g.29563.CDS.625
   MetaNetX MNXR74304